Phenylalanine metabolism in Clostridium methylpentosum R2, DSM 5476
Subsystem of AGORA 1.03 Clostridium methylpentosum R2, DSM 5476, a genome-scale metabolic model of Clostridium methylpentosum R2, DSM 5476. It holds 11 reactions and 11 genes.

reaction | equation | compartment | EC | gene rule | PMID
DDPA: 3-deoxy-D-arabino-heptulosonate 7-phosphate synthetase | D-Erythrose 4-phosphate + H2O + Phosphoenolpyruvate -> 2-Dehydro-3-deoxy-D-arabino-heptonate 7-phosphate + phosphate | cytosol | 2.5.1.54 | 537013.3.peg.1302 and 537013.3.peg.2224 | -
DHQS: 3-dehydroquinate synthase | 2-Dehydro-3-deoxy-D-arabino-heptonate 7-phosphate -> 3-Dehydroquinate + phosphate | cytosol | 4.2.3.4 | 537013.3.peg.1767 | -
DHQTi: 3-dehydroquinate dehydratase, irreversible | 3-Dehydroquinate -> 3-Dehydroshikimate + H2O | cytosol | 4.2.1.10 | 537013.3.peg.2041 | -
SHK3Dr: shikimate dehydrogenase | 3-Dehydroshikimate + H+ + NADPH <-> NADP+ + Shikimate | cytosol | 1.1.1.25, 1.1.1.282 | 537013.3.peg.384 | -
SHKK: shikimate kinase | ATP + Shikimate -> ADP + H+ + Shikimate 5-phosphate | cytosol | 2.7.1.71 | 537013.3.peg.383 | -
PSCVT: 3-phosphoshikimate 1-carboxyvinyltransferase | Phosphoenolpyruvate + Shikimate 5-phosphate <-> 5-O-(1-Carboxyvinyl)-3-phosphoshikimate + phosphate | cytosol | 2.5.1.19 | 537013.3.peg.1768 | -
CHORS: chorismate synthase | 5-O-(1-Carboxyvinyl)-3-phosphoshikimate -> chorismate + phosphate | cytosol | 4.2.3.5 | 537013.3.peg.1769 | -
CHORM: chorismate mutase | chorismate -> Prephenate | cytosol | 5.4.99.5 | 537013.3.peg.2107 | -
LARGNAT: L-arogenate:2-oxoglutarate aminotransferase | L-Arogenate + Oxaloacetate <-> L-aspartate(1-) + Prephenate | cytosol | - | 537013.3.peg.2068 | -
PPNDH: prephenate dehydratase | H+ + Prephenate -> CO2 + H2O + keto-phenylpyruvate | cytosol | 4.2.1.51, 4.2.1.91 | 537013.3.peg.2107 | -
PHETA1: Phenylalanine Transaminase | 2-Oxoglutarate + L-phenylalanine <-> L-glutamate(1-) + keto-phenylpyruvate | cytosol | 2.6.1.1, 2.6.1.5, 2.6.1.57 | 537013.3.peg.823 | -